One subsystem of SRR9220674.asm1 (Gibbons-Lab/2021_microbiome_course_data), a genome-scale metabolic model of an organism or community that the file does not name: 5 reactions and 10 genes.
The model file names no subsystems; reactions are grouped by the subsystem or pathway that their identifiers have in BiGG, VMH, KEGG or MetaCyc, so a group may be only a fragment of its pathway.

1. GABA transport via ABC system  periplasm
   4-Aminobutanoate [periplasm] + ATP [cytosol] + H2O [cytosol] => 4-Aminobutanoate [cytosol] + ADP [cytosol] + H+ [cytosol] + Phosphate [cytosol]
   Genes: k141_9_10

2. L Alaninylglutamate  LalaLglu  transport via ABC system  periplasm
   L-alanine-L-glutamate [periplasm] + ATP [cytosol] + H2O [cytosol] => L-alanine-L-glutamate [cytosol] + ADP [cytosol] + H+ [cytosol] + Phosphate [cytosol]
   Genes: k141_45_30 and k141_45_31 and k141_45_32 and k141_45_33

3. Carnosine transport via ABC system  periplasm
   ATP [cytosol] + L-Carnosine [periplasm] + H2O [cytosol] => ADP [cytosol] + L-Carnosine [cytosol] + H+ [cytosol] + Phosphate [cytosol]
   Genes: k141_45_30 and k141_45_31 and k141_45_32 and k141_45_33

4. Phenylacetaldehyde transport via ABC system  periplasm
   ATP [cytosol] + H2O [cytosol] + Phenylacetaldehyde [periplasm] => ADP [cytosol] + H+ [cytosol] + Phenylacetaldehyde [cytosol] + Phosphate [cytosol]
   Genes: k141_56_49

5. Urea transport via ABC system (periplasm)
   ATP [cytosol] + H2O [cytosol] + Urea [periplasm] => ADP [cytosol] + H+ [cytosol] + Phosphate [cytosol] + Urea [cytosol]
   Genes: (k141_32_14 and k141_32_16) or (k141_32_13 and k141_32_16 and k141_79_33)

Subsystem: Transport, ABC system